Aflatoxin biosynthesis in Propionibacterium acidipropionici (strain ATCC 4875 / DSM 20272 / JCM 6432 / NBRC 12425 / NCIMB 8070)
Subsystem of Path2Models BMID000000142179, a genome-scale metabolic model of Propionibacterium acidipropionici (strain ATCC 4875 / DSM 20272 / JCM 6432 / NBRC 12425 / NCIMB 8070). It holds 1 reaction and 1 gene.
The model assigns no subsystems; reactions are grouped by the KEGG pathway of their KEGG reaction, so a group may be only a fragment of its pathway. Arrows are two-way because the pipeline did not curate directions.

1. Acetyl-CoA:carbon-dioxide ligase (ADP-forming) (MNXR358_i), EC 6.4.1.2
   H(+) + malonyl-CoA(5-) + ADP + phosphate <-> acetyl-CoA(4-) + ATP + bicarbonate  (intracellular)
   Genes: PACID_24270
   KEGG R00742